Limosilactobacillus_frumenti_MAG_01_testmultiplegenomes (TheMEMOLab/SalmonMicrobialGenomeAtlas_SMGA): genome-scale metabolic model of Limosilactobacillus frumenti
File Limosilactobacillus_frumenti_MAG_01_testmultiplegenomes.mat in the GitHub repository TheMEMOLab/SalmonMicrobialGenomeAtlas_SMGA.
Created by DEMETER, Molecular Systems Physiology group

The model has 839 reactions, 845 metabolites and 482 genes. Metabolites by compartment: cytosol 739, extracellular space 106.

Subsystems (reactions, genes):
- Transport, extracellular: 112, 63
- Exchange/demand reaction: 112, 92
- Glycerophospholipid metabolism: 97, 14
- Fatty acid synthesis: 66, 10
- Nucleotide interconversion: 54, 34
- Cell wall biosynthesis: 43, 28
- Lipopolysaccharide biosynthesis: 30, 2
- Glycolysis/gluconeogenesis: 20, 29
- Peptide metabolism: 18, 2
- Pentose phosphate pathway: 18, 17
- Methionine and cysteine metabolism: 15, 15
- Folate metabolism: 15, 11
- Fatty acid oxidation: 13, 7
- Pyruvate metabolism: 13, 20
- Purine synthesis: 13, 13
- NAD metabolism: 12, 14
- Reactions with no subsystem: 11, 12
- Pyrimidine catabolism: 10, 7
- CoA synthesis: 9, 6
- Alanine and aspartate metabolism: 9, 14
- Arginine and proline metabolism: 9, 8
- Glycine, serine, alanine, and threonine metabolism: 9, 12
- Phenylalanine metabolism: 9, 9
- Ubiquinone and other terpenoid-quinone biosynthesis: 7, 2
- Pyrimidine synthesis: 7, 9
- Galactose metabolism: 7, 8
- Fructose and mannose metabolism: 6, 10
- Aminosugar metabolism: 6, 6
- Vitamin B6 metabolism: 6, 2
- Vitamin B12 metabolism: 5, 0
- Squalene and cholesterol synthesis: 5, 1
- Thiamine metabolism: 5, 5
- Valine, leucine, and isoleucine metabolism: 4, 6
- Nucleotide salvage pathway: 4, 5
- Starch and sucrose metabolism: 4, 5
- Vitamin B2 metabolism: 4, 5
- Cholesterol metabolism: 4, 2
- Tyrosine metabolism: 4, 8
- Pentose and glucuronate interconversions: 3, 6
- Urea cycle: 3, 3
- Purine catabolism: 3, 5
- Glutathione metabolism: 3, 4
- Lysine metabolism: 3, 2
- Citric acid cycle: 3, 4
- Plant polysaccharide degradation: 3, 1
- Glutamate metabolism: 3, 4
- Propanoate metabolism: 2, 3
- Butanoate metabolism: 2, 4
- Terpenoid backbone biosynthesis: 2, 1
- Nucleotide sugar metabolism: 2, 2
- Glyoxylate and dicarboxylate metabolism: 2, 1
- Tryptophan metabolism: 1, 2
- Biotin metabolism: 1, 2
- Benzoate degradation: 1, 2
- Tetrahydrobiopterin metabolism: 1, 1
- Miscellaneous: 1, 0
- Oxidative phosphorylation: 1, 1
- Histone phosphorylation: 1, 3
- Lipoate metabolism: 1, 6
- Selenoamino acid metabolism: 1, 1
- Sulfur metabolism: 1, 2